Organism: Bos taurus
Category: Metabolic

## Description
A triglyceride (TG, triacylglycerol, TAG, or triacylglyceride) is an ester derived from glycerol and three fatty acids. Triglycerides are the main constituents of body fat in humans and other animals, as well as vegetable fat. They are also present in the blood to enable the bidirectional transference of adipose fat and blood glucose from the liver, and are a major component of human skin oils (Wikipedia). De novo biosynthesis of triglycerides is also known as the phosphatidic acid pathway, and it is mainly associated with the liver and adipose tissue. All membrane-localized enzymes are coloured dark green in the image. First, dihydroxyacetone phosphate (or glycerone phosphate) from glycolysis is used by the cytosolic enzyme glycerol-3-phosphate dehydrogenase [NAD(+)] to synthesize sn-glycerol 3-phosphate. Second, the mitochondrial outer membrane enzyme glycerol-3-phosphate acyltransferase esterifies an acyl-group to the sn-1 position of sn-glycerol 3-phosphate to form 1-acyl-sn-glycerol 3-phosphate (lysophosphatidic acid or LPA). The next three steps are localized to the endoplasmic reticulum membrane. The enzyme 1-acyl-sn-glycerol-3-phosphate acyltransferase converts LPA into phosphatidic acid (1,2-diacyl-sn-glycerol 3-phosphate) by esterifying an acyl-group to the sn-2 position of the glycerol backbone. Next, magnesium-dependent phosphatidate phosphatase catalyzes the conversion of phosphatidic acid into diacylglycerol. Last, the enzyme diacylglycerol O-acyltransferase synthesizes triacylglycerol from diacylglycerol and a fatty acyl-CoA.

## Reactions and transport
1. NADH + Dihydroxyacetone phosphate + Hydrogen Ion => NAD + Glycerol 3-phosphate; catalyst: Glycerol-3-phosphate dehydrogenase [NAD(+)], cytoplasmic (GPD1)
2. Myristoleoyl-CoA + Glycerol 3-phosphate => Coenzyme A + LPA(14:1(9Z)/0:0); catalyst: Dihydroxyacetone phosphate acyltransferase (GNPAT)
3. Transport: LPA(14:1(9Z)/0:0) [Mitochondrial Outer Membrane] => LPA(14:1(9Z)/0:0) [Endoplasmic Reticulum Membrane]
4. Pentadecanoyl-CoA + LPA(14:1(9Z)/0:0) => Coenzyme A + PA(14:1(9Z)/15:0); catalyst: 1-acyl-sn-glycerol-3-phosphate acyltransferase alpha (AGPAT1)
5. Water + PA(14:1(9Z)/15:0) => DG(14:1(9Z)/15:0/0:0) + Phosphate; catalyst: Lipin 1 (LPIN1)
6. alpha-Linolenoyl-CoA + DG(14:1(9Z)/15:0/0:0) => Coenzyme A + TG(14:1(9Z)/15:0/18:3(9Z,12Z,15Z)); catalyst: Diacylglycerol O-acyltransferase 1 (DGAT1)

## Linked pathways
Glycolysis via Dihydroxyacetone phosphate

## Proteins
Glycerol-3-phosphate dehydrogenase [NAD(+)], cytoplasmic (GPD1, Q5EA88); Dihydroxyacetone phosphate acyltransferase (GNPAT, A4IF87); Lipin 1 (LPIN1, E1BPE8); Diacylglycerol O-acyltransferase 1 (DGAT1, Q8MK44); 1-acyl-sn-glycerol-3-phosphate acyltransferase alpha (AGPAT1, Q95JH2)

## Metabolites
Coenzyme A; DG(14:1(9Z)/15:0/0:0); Dihydroxyacetone phosphate; Glycerol 3-phosphate; Hydrogen Ion; LPA(14:1(9Z)/0:0); Myristoleoyl-CoA; NAD; NADH; PA(14:1(9Z)/15:0); Pentadecanoyl-CoA; Phosphate; TG(14:1(9Z)/15:0/18:3(9Z,12Z,15Z)); Water; alpha-Linolenoyl-CoA

Pathway: De Novo Triacylglycerol Biosynthesis TG(14:1(9Z)/15:0/18:3(9Z,12Z,15Z)) (SMP0073123, PW074139)